KBase model GCF_000218895.1: Tyrosine metabolism
Organism: Runella slithyformis DSM 19594
4 reactions and 5 genes.
The model file names no subsystems; reactions are grouped by the subsystem or pathway that their identifiers have in BiGG, VMH, KEGG or MetaCyc, so a group may be only a fragment of its pathway.

- 5-Carboxymethyl-2-hydroxymuconate <-> 5-Carboxy-2-oxohept-3-enedioate in the cytosol. 5-Carboxymethyl-2-hydroxymuconate delta2,delta4-2-oxo,delta3-isomerase (EC 5.3.3.10), encoded by RUNSL_RS05795 and RUNSL_RS02420 and RUNSL_RS26510.
- NADH + O2 + H+ + 3-Hydroxyphenylacetate -> H2O + NAD + Homoprotocatechuate in the cytosol. 3-Hydroxyphenylacetate,NADH:oxygen oxidoreductase (3-hydroxylating) (EC 1.14.13.3, 1.14.14.9), encoded by RUNSL_RS06895.
- H+ + L-Tyrosine -> CO2 + Tyramine in the cytosol. L-tyrosine carboxy-lyase (tyramine-forming) (EC 4.1.1.25, 4.1.1.28), encoded by RUNSL_RS02810.
- NADH + O2 + H+ + 4-Hydroxyphenylacetate -> H2O + NAD + Homoprotocatechuate in the cytosol. 4-hydroxyphenylacetate,NADH:oxygen oxidoreductase (3-hydroxylating) (EC 1.14.13.3, 1.14.14.9), encoded by RUNSL_RS06895.